allOutput (diCenzo-GC/S_meliloti_pSymA_swapping): Histidine metabolism
Organism: an organism or community that the file does not name
16 reactions and 31 genes.
The model file names no subsystems; reactions are grouped by the subsystem or pathway that their identifiers have in BiGG, VMH, KEGG or MetaCyc, so a group may be only a fragment of its pathway.

reaction | equation | compartment | EC | gene rule | PMID
1-(5-Phospho-D-ribosyl)-ATP:pyrophosphate phosphoribosyl-transferase | ATP + PRPP → PPi + Phosphoribosyl-ATP | cytosol | 2.4.2.17 | Annotated_BL225C.CDS.7546 and Annotated_BL225C.CDS.7545 | -
Phosphoribosyl-ATP pyrophosphohydrolase | H2O + Phosphoribosyl-ATP → PPi + Phosphoribosyl-AMP | cytosol | 3.6.1.31 | Annotated_BL225C.CDS.10292 and Annotated_BL225C.CDS.8188 | -
1-(5-phospho-D-ribosyl)-AMP 1,6-hydrolase | H2O + Phosphoribosyl-AMP ⇌ phosphoribosylformiminoaicar-phosphate | cytosol | 3.5.4.19 | Annotated_BL225C.CDS.10292 and Annotated_BL225C.CDS.8188 | -
N-(5'-Phospho-D-ribosylformimino)-5-amino-1- | phosphoribosylformiminoaicar-phosphate ⇌ phosphoribulosylformimino-AICAR-phosphate | cytosol | 5.3.1.16 | Annotated_BL225C.CDS.10294 | -
Imidazole-glycerol-3-phosphate synthase | L-Glutamine + phosphoribulosylformimino-AICAR-phosphate → H+ + L-Glutamate + D-erythro-imidazol-glycerol-phosphate + AICAR | cytosol | 2.4.2.-, 4.1.3.-, 4.3.2.10 | Annotated_BL225C.CDS.10293 and Annotated_BL225C.CDS.10295 | -
N-Formyl-L-glutamate amidohydrolase | H2O + N-Formyl-L-glutamate ⇌ L-Glutamate + Formate | cytosol | 3.5.1.68 | Annotated_BL225C.CDS.12560 or (Annotated_BL225C.CDS.11237 or Annotated_BL225C.CDS.11222 or Annotated_BL225C.CDS.8848) | -
5-Amino-2-oxopentanoate:2-oxoglutarate aminotransferase | 2-Oxoglutarate + L-histidinol-phosphate ⇌ L-Glutamate + imidazole acetol-phosphate | cytosol | 2.6.1.9 | Annotated_BL225C.CDS.10175 and (Annotated_BL225C.CDS.7813 or Annotated_BL225C.CDS.9625 or Annotated_BL225C.CDS.11992) | -
D-erythro-1-(Imidazol-4-yl)glycerol 3-phosphate hydro-lyase | D-erythro-imidazol-glycerol-phosphate → H2O + imidazole acetol-phosphate | cytosol | 4.2.1.19 | Annotated_BL225C.CDS.10297 | -
4-imidazolone-5-propanoate amidohydrolase | H2O + 4-Imidazolone-5-propanoate → N-Formimino-L-glutamate | cytosol | 3.5.2.7 | Annotated_BL225C.CDS.12558 | -
N-Formimino-L-glutamate iminohydrolase | H2O + N-Formimino-L-glutamate ⇌ NH3 + N-Formyl-L-glutamate | cytosol | 3.5.3.13 | Annotated_BL225C.CDS.9662 | -
4,5-Dihydro-4-oxo-5-imidazolepropanoate hydro-lyase | 4-Imidazolone-5-propanoate ⇌ H2O + Urocanate | cytosol | 4.2.1.49 | Annotated_BL225C.CDS.12561 | -
L-Histidinol-phosphate phosphohydrolase | H2O + L-histidinol-phosphate → H+ + Phosphate + L-Histidinol | cytosol | 3.1.3.15 | (Annotated_BL225C.CDS.11962 or Annotated_BL225C.CDS.9787) or (Annotated_BL225C.CDS.2863) | -
L-Histidinol:NAD+ oxidoreductase | NAD + L-Histidinol ⇌ NADH + H+ + L-Histidinal | cytosol | 1.1.1.23 | Annotated_BL225C.CDS.11986 or Annotated_BL225C.CDS.7360 | -
L-Histidinal:NAD+ oxidoreductase | NAD + H2O + L-Histidinal → NADH + 2 H+ + L-Histidine | cytosol | 1.1.1.23 | Annotated_BL225C.CDS.11986 or Annotated_BL225C.CDS.7360 | -
L-Histidine ammonia-lyase | L-Histidine → NH3 + Urocanate | cytosol | 4.3.1.3 | Annotated_BL225C.CDS.12559 or Annotated_BL225C.CDS.9666 or Annotated_BL225C.CDS.12041 | -
Imidazole acetaldehyde:NAD+ oxidoreductase | NAD + H2O + Imidazole acetaldehyde → NADH + 2 H+ + 4-Imidazoleacetate | cytosol | 1.2.1.3 | (Annotated_BL225C.CDS.11514 or Annotated_BL225C.CDS.11056) or (Annotated_BL225C.CDS.4108 or Annotated_BL225C.CDS.4109) | -